One subsystem of LPlantarum (Anna-cell/mimeco), a genome-scale metabolic model of an organism or community that the file does not name: 3 reactions and 3 genes.

1. O-acetyl-L-homoserine:methanethiol 3-amino-3-carboxypropyltransferase, EC 2.5.1.49
   MTTL + O-Acetyl-L-homoserine => H+ + L-Methionine + Acetate  (cytosol)
   Genes: WP_003643702.1 or WP_022638783.1
   KEGG R00651; MetaNetX MNXR95634

2. O-acetyl-L-homoserine:hydrogen sulfide S-(3-amino-3-carboxypropyl)transferase, EC 2.5.1.49
   O-Acetyl-L-homoserine + H2S => Acetate + Homocysteine  (cytosol)
   Genes: WP_003643702.1 or WP_022638783.1
   KEGG R01287; MetaNetX MNXR95631

3. O3-acetyl-L-serine:thiosulfate 2-amino-2-carboxyethyltransferase (reducing, L-cysteine-forming), EC 2.5.1.49
   O-Acetyl-L-serine + H2S2O3 + trdrd => H+ + Acetate + L-Cysteine + Sulfite + trdox  (cytosol)
   Genes: WP_003641836.1 or WP_003643702.1 or WP_022638783.1
   KEGG R04859; MetaNetX MNXR95636

Genes: WP_003643702.1, WP_022638783.1, WP_003641836.1

Subsystem: S-methyl-5-thio-alpha-D-ribose 1-phosphate degradation III